A KEGG organism pathway
Organism: Wolbachia endosymbiont of Spodoptera picta (Prokaryotes > Bacteria > Alphaproteobacteria > Wolbachia)
Derived from the reference map by orthology, which does not show that the pathway is active here.

[Reaction sequence 1]
Step 1: Oxaloacetate + Acetyl-CoA => Citrate. Citrate + CoA <=> Acetyl-CoA + H2O + Oxaloacetate (R00351, EC 2.3.3.1). Catalysed by citrate synthase: JKF54_03655.
Step 2: Citrate => Isocitrate. Citrate <=> cis-Aconitate + H2O (R01325, EC 4.2.1.3). Catalysed by aconitate hydratase: acnA (JKF54_04755). Then: Isocitrate <=> cis-Aconitate + H2O (R01900, EC 4.2.1.3). Catalysed by aconitate hydratase: acnA. Alternatively: Citrate <=> Isocitrate (R01324, EC 4.2.1.3). Catalysed by aconitate hydratase: acnA.
Step 3: Isocitrate => 2-Oxoglutarate. Isocitrate + NADP+ <=> Oxalosuccinate + NADPH + H+ (R01899, EC 1.1.1.42). Catalysed by isocitrate dehydrogenase: icd (JKF54_02170). Then: Oxalosuccinate <=> 2-Oxoglutarate + CO2 (R00268, EC 1.1.1.42). Catalysed by isocitrate dehydrogenase: icd. Alternatively: Isocitrate + NADP+ <=> 2-Oxoglutarate + CO2 + NADPH + H+ (R00267, EC 1.1.1.42). Catalysed by isocitrate dehydrogenase: icd.

[Reaction sequence 2 (genes listed for only part of it)]
Step 1: L-Aspartate => 4-Phospho-L-aspartate. ATP + L-Aspartate <=> ADP + 4-Phospho-L-aspartate (R00480, EC 2.7.2.4). Catalysed by aspartate kinase: JKF54_04170.
Step 2: 4-Phospho-L-aspartate => L-Aspartate 4-semialdehyde. L-Aspartate 4-semialdehyde + Orthophosphate + NADP+ <=> 4-Phospho-L-aspartate + NADPH + H+ (R02291, EC 1.2.1.11). Catalysed by aspartate-semialdehyde dehydrogenase: JKF54_02935.
Step 3: L-Aspartate 4-semialdehyde => (2S,4S)-4-Hydroxy-2,3,4,5-tetrahydrodipicolinate. L-Aspartate 4-semialdehyde + Pyruvate <=> (2S,4S)-4-Hydroxy-2,3,4,5-tetrahydrodipicolinate + H2O (R10147, EC 4.3.3.7). Catalysed by 4-hydroxy-tetrahydrodipicolinate synthase: JKF54_03415.
Step 4: (2S,4S)-4-Hydroxy-2,3,4,5-tetrahydrodipicolinate => 2,3,4,5-Tetrahydrodipicolinate. 2,3,4,5-Tetrahydrodipicolinate + NAD+ + H2O <=> (2S,4S)-4-Hydroxy-2,3,4,5-tetrahydrodipicolinate + NADH + H+ (R04198, EC 1.17.1.8). Catalysed by 4-hydroxy-tetrahydrodipicolinate reductase: JKF54_00680. Alternatively: 2,3,4,5-Tetrahydrodipicolinate + NADP+ + H2O <=> (2S,4S)-4-Hydroxy-2,3,4,5-tetrahydrodipicolinate + NADPH + H+ (R04199, EC 1.17.1.8). Catalysed by 4-hydroxy-tetrahydrodipicolinate reductase: JKF54_00680.
Step 5: 2,3,4,5-Tetrahydrodipicolinate => N-Succinyl-2-L-amino-6-oxoheptanedioate. Succinyl-CoA + 2,3,4,5-Tetrahydrodipicolinate + H2O <=> CoA + N-Succinyl-2-L-amino-6-oxoheptanedioate (R04365, EC 2.3.1.117). Catalysed by 2,3,4,5-tetrahydropyridine-2,6-dicarboxylate N-succinyltransferase: dapD (JKF54_02080).
Step 6: N-Succinyl-2-L-amino-6-oxoheptanedioate => N-Succinyl-LL-2,6-diaminoheptanedioate. N-Succinyl-LL-2,6-diaminoheptanedioate + 2-Oxoglutarate <=> N-Succinyl-2-L-amino-6-oxoheptanedioate + L-Glutamate (R04475, EC 2.6.1.17). Catalysed by acetylornithine/N-succinyldiaminopimelate aminotransferase: JKF54_03235.
Step 7: N-Succinyl-LL-2,6-diaminoheptanedioate => LL-2,6-Diaminoheptanedioate. N-Succinyl-LL-2,6-diaminoheptanedioate + H2O <=> Succinate + LL-2,6-Diaminoheptanedioate (R02734, EC 3.5.1.18). Catalysed by succinyl-diaminopimelate desuccinylase: dapE (JKF54_02765).
Step 8: LL-2,6-Diaminoheptanedioate <=> meso-2,6-Diaminoheptanedioate (R02735, EC 5.1.1.7). Catalysed by diaminopimelate epimerase: JKF54_03885.
Step 9: meso-2,6-Diaminoheptanedioate => L-Lysine. Reaction R00451. No gene is listed for this step.

[Reaction sequence 3 (genes listed for only part of it)]
Step 1: Glycerone phosphate <=> D-Glyceraldehyde 3-phosphate. D-Glyceraldehyde 3-phosphate <=> Glycerone phosphate (R01015, EC 5.3.1.1). Catalysed by triosephosphate isomerase (TIM): JKF54_02120.
Step 2: D-Glyceraldehyde 3-phosphate <=> 3-Phospho-D-glyceroyl phosphate. D-Glyceraldehyde 3-phosphate + Orthophosphate + NAD+ <=> 3-Phospho-D-glyceroyl phosphate + NADH + H+ (R01061, EC 1.2.1.12). Catalysed by glyceraldehyde 3-phosphate dehydrogenase (phosphorylating): gap (JKF54_06015).
Step 3: 3-Phospho-D-glyceroyl phosphate <=> 3-Phospho-D-glycerate. ATP + 3-Phospho-D-glycerate <=> ADP + 3-Phospho-D-glyceroyl phosphate (R01512, EC 2.7.2.3). Catalysed by phosphoglycerate kinase: JKF54_03515.
Step 4: 3-Phospho-D-glycerate <=> 2-Phospho-D-glycerate. 2-Phospho-D-glycerate <=> 3-Phospho-D-glycerate (R01518, EC 5.4.2.12). Catalysed by 2,3-bisphosphoglycerate-independent phosphoglycerate mutase: JKF54_02015.
Step 5: 2-Phospho-D-glycerate <=> Phosphoenolpyruvate. 2-Phospho-D-glycerate <=> Phosphoenolpyruvate + H2O (R00658, EC 4.2.1.11). Catalysed by enolase 1/2/3: eno (JKF54_05825).
Step 6: Phosphoenolpyruvate => Pyruvate. Reaction R00200. No gene is listed for this step.

[Reaction sequence 4 (genes listed for only part of it)]
Step 1: D-Fructose 6-phosphate + D-Glyceraldehyde 3-phosphate <=> D-Erythrose 4-phosphate + D-Xylulose 5-phosphate (R01067, EC 2.2.1.1). Catalysed by transketolase: tkt (JKF54_05710).
Step 2: D-Erythrose 4-phosphate + D-Fructose 6-phosphate <=> Sedoheptulose 7-phosphate + D-Glyceraldehyde 3-phosphate. Sedoheptulose 7-phosphate + D-Glyceraldehyde 3-phosphate <=> D-Erythrose 4-phosphate + D-Fructose 6-phosphate (R08575, EC 2.2.1.2). Catalysed by transaldolase: fsa (JKF54_05080).
Step 3: Sedoheptulose 7-phosphate + D-Glyceraldehyde 3-phosphate <=> D-Ribose 5-phosphate + D-Xylulose 5-phosphate (R01641, EC 2.2.1.1). Catalysed by transketolase: tkt.
Step 4: D-Xylulose 5-phosphate <=> D-Ribulose 5-phosphate. D-Ribulose 5-phosphate <=> D-Xylulose 5-phosphate (R01529, EC 5.1.3.1). Catalysed by ribulose-phosphate 3-epimerase: JKF54_03500.
Step 5: D-Ribulose 5-phosphate <=> D-Ribose 5-phosphate. Reaction R01056. No gene is listed for this step.

[Further reactions]
* L-Cystathionine => L-Homocysteine. L-Cystathionine + H2O <=> L-Homocysteine + Ammonia + Pyruvate (R01286, EC 4.4.1.13). Catalysed by cysteine-S-conjugate beta-lyase: metC (JKF54_01265).
* N-Acetyl-L-glutamate => N-Acetyl-L-glutamate 5-phosphate. ATP + N-Acetyl-L-glutamate <=> ADP + N-Acetyl-L-glutamate 5-phosphate (R02649, EC 2.7.2.8). Catalysed by acetylglutamate kinase: argB (JKF54_01450).
* N-Acetyl-L-glutamate 5-semialdehyde => N-Acetylornithine. N-Acetylornithine + 2-Oxoglutarate <=> N-Acetyl-L-glutamate 5-semialdehyde + L-Glutamate (R02283, EC 2.6.1.11). Catalysed by acetylornithine/N-succinyldiaminopimelate aminotransferase: JKF54_03235.
* L-Methionine => S-Adenosyl-L-methionine. Orthophosphate + Diphosphate + S-Adenosyl-L-methionine <=> ATP + L-Methionine + H2O (R00177, EC 2.5.1.6). Catalysed by S-adenosylmethionine synthetase: JKF54_04995.
* D-Fructose 1,6-bisphosphate <=> D-Glyceraldehyde 3-phosphate. D-Fructose 1,6-bisphosphate <=> Glycerone phosphate + D-Glyceraldehyde 3-phosphate (R01068, EC 4.1.2.13). Catalysed by fructose-bisphosphate aldolase, class I: JKF54_04715.
* Phenylpyruvate => L-Phenylalanine. L-Phenylalanine + 2-Oxoglutarate <=> Phenylpyruvate + L-Glutamate (R00694, EC 2.6.1.1). Catalysed by aspartate aminotransferase: JKF54_03540.
* 3-(4-Hydroxyphenyl)pyruvate => L-Tyrosine. L-Tyrosine + 2-Oxoglutarate <=> 3-(4-Hydroxyphenyl)pyruvate + L-Glutamate (R00734, EC 2.6.1.1). Catalysed by aspartate aminotransferase: JKF54_03540.
* D-Ribose 5-phosphate => 5-Phospho-alpha-D-ribose 1-diphosphate. ATP + D-Ribose 5-phosphate <=> AMP + 5-Phospho-alpha-D-ribose 1-diphosphate (R01049, EC 2.7.6.1). Catalysed by ribose-phosphate pyrophosphokinase: JKF54_05730.
* L-Aspartate <=> Oxaloacetate. L-Aspartate + 2-Oxoglutarate <=> Oxaloacetate + L-Glutamate (R00355, EC 2.6.1.1). Catalysed by aspartate aminotransferase: JKF54_03540.
* L-Glutamate => L-Glutamine. ATP + L-Glutamate + Ammonia <=> ADP + Orthophosphate + L-Glutamine (R00253, EC 6.3.1.2). Catalysed by glutamine synthetase: JKF54_00565.
* L-Threonine <=> Glycine. L-Threonine <=> Glycine + Acetaldehyde (R00751, EC 4.1.2.48). Catalysed by threonine aldolase: JKF54_00025, JKF54_00030, JKF54_01045, JKF54_01050.
* Glycine <=> L-Serine. 5,10-Methylenetetrahydrofolate + Glycine + H2O <=> Tetrahydrofolate + L-Serine (R00945, EC 2.1.2.1). Catalysed by glycine hydroxymethyltransferase: JKF54_03520.

This pathway is Biosynthesis of amino acids - Wolbachia endosymbiont of Spodoptera picta.
KEGG pathway wes01230
Class: Pathway map

[Modules complete in this genome]
* Citrate cycle, first carbon oxidation, oxaloacetate => 2-oxoglutarate (M00010)
* PRPP biosynthesis, ribose-5P => PRPP (M00005)
